Metabolic pathways - Lates calcarifer (barramundi perch) (part 4 of 14)
KEGG pathway lcf01100
Organism: Lates calcarifer (barramundi perch) (Eukaryotes > Animals > Fishes > other Teleostei)
Derived from the reference map by orthology, which does not show that the pathway is active here.

Tyrosine degradation, tyrosine => homogentisate (module M00044, complete in this genome)
(2) 3-(4-Hydroxyphenyl)pyruvate <=> Homogentisate. 3-(4-Hydroxyphenyl)pyruvate + Oxygen <=> Homogentisate + CO2 (R02521, EC 1.13.11.27). Catalysed by 4-hydroxyphenylpyruvate dioxygenase: hpdb (108878769), hpda (108893513).
(3) Homogentisate <=> 4-Maleylacetoacetate. Homogentisate + Oxygen <=> 4-Maleylacetoacetate (R02519, EC 1.13.11.5). Catalysed by homogentisate 1,2-dioxygenase: 108894444.
(4) 4-Maleylacetoacetate <=> 4-Fumarylacetoacetate (R03181, EC 5.2.1.2). Catalysed by maleylacetoacetate isomerase: gstz1 (108892555).
(5) 4-Fumarylacetoacetate <=> Acetoacetate + Fumarate. Acetoacetate + Fumarate <=> 4-Fumarylacetoacetate + H2O (R01364, EC 3.7.1.2). Catalysed by fumarylacetoacetase: fah (108894232).

Tetrahydrobiopterin biosynthesis, GTP => BH4 (module M00842, complete in this genome)
(1) GTP <=> Formamidopyrimidine nucleoside triphosphate. GTP + H2O <=> Formamidopyrimidine nucleoside triphosphate (R00428, EC 3.5.4.16). Catalysed by GTP cyclohydrolase IA: 108877430, gch2 (108882715), gch1 (108887765), 108894365, 108894366, 108894367, 108902753, 108902754.
(2) Formamidopyrimidine nucleoside triphosphate <=> 2,5-Diaminopyrimidine nucleoside triphosphate. Formamidopyrimidine nucleoside triphosphate + H2O <=> 2,5-Diaminopyrimidine nucleoside triphosphate + Formate (R05046, EC 3.5.4.16). Catalysed by GTP cyclohydrolase IA: 108877430, gch2, gch1, 108894365, 108894366, 108894367, 108902753, 108902754.
(3) 2,5-Diaminopyrimidine nucleoside triphosphate <=> 2,5-Diamino-6-(5'-triphosphoryl-3',4'-trihydroxy-2'-oxopentyl)-amino-4-oxopyrimidine (R05048, EC 3.5.4.16). Catalysed by GTP cyclohydrolase IA: 108877430, gch2, gch1, 108894365, 108894366, 108894367, 108902753, 108902754.
(4) 2,5-Diamino-6-(5'-triphosphoryl-3',4'-trihydroxy-2'-oxopentyl)-amino-4-oxopyrimidine <=> 7,8-Dihydroneopterin 3'-triphosphate. 7,8-Dihydroneopterin 3'-triphosphate + H2O <=> 2,5-Diamino-6-(5'-triphosphoryl-3',4'-trihydroxy-2'-oxopentyl)-amino-4-oxopyrimidine (R04639, EC 3.5.4.16). Catalysed by GTP cyclohydrolase IA: 108877430, gch2, gch1, 108894365, 108894366, 108894367, 108902753, 108902754.
(5) 7,8-Dihydroneopterin 3'-triphosphate <=> 6-Pyruvoyltetrahydropterin. 7,8-Dihydroneopterin 3'-triphosphate <=> 6-Pyruvoyltetrahydropterin + Triphosphate (R04286, EC 4.2.3.12). Catalysed by 6-pyruvoyltetrahydropterin/6-carboxytetrahydropterin synthase: pts (108891528).
(6) 6-Pyruvoyltetrahydropterin <=> Tetrahydrobiopterin. Tetrahydrobiopterin + 2 NADP+ <=> 6-Pyruvoyltetrahydropterin + 2 NADPH + 2 H+ (R08208, EC 1.1.1.153). Catalysed by sepiapterin reductase: sprb (108882372), spra (108900753).

Pyrimidine deoxyribonucleotide biosynthesis, UDP => dTTP (module M00938, complete in this genome)
(1) UDP <=> dUDP. Reaction R02018 (108894047, 108900846, 108882220, 108888319, 108890024, 108891564, rrm2b), as in step 7 of module M00053.
(2) dUDP <=> dUTP. Reaction R02331 (108876810, nme7, nme4, nme3, 108882397, nme6, 108897010, ak9), as in step 8 of module M00053.
(3) dUTP <=> dUMP. dUTP + H2O <=> dUMP + Diphosphate (R02100, EC 3.6.1.23). Catalysed by dUTP diphosphatase: dut (108887906).
(4) dUMP <=> dTMP. dUMP + 5,10-Methylenetetrahydrofolate <=> Dihydrofolate + dTMP (R02101, EC 2.1.1.45). Catalysed by thymidylate synthase: tyms (108894996).
(5) dTMP <=> dTDP. ATP + dTMP <=> ADP + dTDP (R02094, EC 2.7.4.9). Catalysed by dTMP kinase: dtymk (108878974).
(6) dTDP <=> dTTP. ATP + dTDP <=> ADP + dTTP (R02093, EC 2.7.4.6). Catalysed by nucleoside-diphosphate kinase: 108876810, nme7, nme4, nme3, 108882397, nme6, 108897010; adenylate/nucleoside-diphosphate kinase: ak9.

C19-Steroid hormone biosynthesis, pregnenolone => testosterone => dihydrotestosterone (module M00976, complete in this genome)
(1) Pregnenolone <=> 17alpha-Hydroxypregnenolone. Reaction R03783 (108892361, cyp17a1), as in step 1 of module M00110.
(2) 17alpha-Hydroxypregnenolone <=> Dehydroepiandrosterone. Reaction R08517 (108892361, cyp17a1), as in step 2 of module M00110.
(3) Dehydroepiandrosterone <=> Androstenedione. Reaction R01837 (hsd3b1), as in step 3 of module M00110.
(4) Androstenedione <=> Testosterone. Testosterone + NAD+ <=> Androstenedione + NADH + H+ (R01836, EC 1.1.1.239). Catalysed by 17beta-estradiol 17-dehydrogenase / 3alpha(17beta)-hydroxysteroid dehydrogenase (NAD+): hsd17b2 (108885234); 17beta-estradiol 17-dehydrogenase / 3alpha(17beta)-hydroxysteroid dehydrogenase (NAD+) / 3-oxoacyl-[acyl-carrier protein] reductase alpha subunit: 108872786, 108888416. Alternatively: Testosterone + NADP+ <=> Androstenedione + NADPH + H+ (R01838, EC 1.1.1.64). Catalysed by testosterone 17beta-dehydrogenase (NADP+): hsd17b3 (108882635).
(5) Testosterone <=> Dihydrotestosterone. Dihydrotestosterone + NADP+ <=> Testosterone + NADPH + H+ (R02497, EC 1.3.1.22). Catalysed by 3-oxo-5-alpha-steroid 4-dehydrogenase 1: srd5a1 (108900396); 3-oxo-5-alpha-steroid 4-dehydrogenase 2: srd5a2a (108882308), srd5a2b (108885816); 3-oxo-5-alpha-steroid 4-dehydrogenase 3 / polyprenol reductase: srd5a3 (108879013).

C21-Steroid hormone biosynthesis, progesterone => cortisol/cortisone (module M00109, complete in this genome)
(1) Progesterone <=> 17alpha-Hydroxyprogesterone. Progesterone + [Reduced NADPH---hemoprotein reductase] + Oxygen <=> 17alpha-Hydroxyprogesterone + [Oxidized NADPH---hemoprotein reductase] + H2O (R02211, EC 1.14.14.19). Catalysed by steroid 17alpha-monooxygenase / 17alpha-hydroxyprogesterone deacetylase: 108892361, cyp17a1.
(2) 17alpha-Hydroxyprogesterone <=> 11-Deoxycortisol. 17alpha-Hydroxyprogesterone + [Reduced NADPH---hemoprotein reductase] + Oxygen <=> 11-Deoxycortisol + [Oxidized NADPH---hemoprotein reductase] + H2O (R03326, EC 1.14.14.16). Catalysed by steroid 21-monooxygenase: cyp21a2 (108885898).
(3) 11-Deoxycortisol <=> Cortisol. 11-Deoxycortisol + 2 Reduced ferredoxin + Oxygen + 2 H+ <=> Cortisol + 2 Oxidized ferredoxin + H2O (R02843, EC 1.14.15.4). Catalysed by steroid 11beta-monooxygenase: 108885901.
(4) Cortisol <=> Cortisone. Cortisol + NAD+ <=> Cortisone + NADH + H+ (R02834, EC 1.1.1.-). Catalysed by corticosteroid 11-beta-dehydrogenase isozyme 2: hsd11b2 (108894260). Alternatively: Cortisol + NADP+ <=> Cortisone + NADPH + H+ (R02836, EC 1.1.1.146). Catalysed by corticosteroid 11-beta-dehydrogenase isozyme 1: hsd11b1la (108877326).

Urea cycle (module M00029, complete in this genome)
(1) Ammonia <=> Carbamoyl phosphate. 2 ATP + Ammonia + CO2 + H2O <=> 2 ADP + Orthophosphate + Carbamoyl phosphate (R00149, EC 6.3.4.16). Catalysed by carbamoyl-phosphate synthase (ammonia): cps1 (108892757).
(2) Carbamoyl phosphate + L-Ornithine <=> L-Citrulline. Carbamoyl phosphate + L-Ornithine <=> Orthophosphate + L-Citrulline (R01398, EC 2.1.3.3). Catalysed by ornithine carbamoyltransferase: otc (108901069).
(3) L-Citrulline + L-Aspartate <=> N-(L-Arginino)succinate. ATP + L-Citrulline + L-Aspartate <=> AMP + Diphosphate + N-(L-Arginino)succinate (R01954, EC 6.3.4.5). Catalysed by argininosuccinate synthase: ass1 (108874478).
(4) N-(L-Arginino)succinate <=> L-Arginine + Fumarate. N-(L-Arginino)succinate <=> Fumarate + L-Arginine (R01086, EC 4.3.2.1). Catalysed by argininosuccinate lyase: asl (108893495).
(5) L-Arginine <=> L-Ornithine + Urea. L-Arginine + H2O <=> L-Ornithine + Urea (R00551, EC 3.5.3.1). Catalysed by arginase: arg1 (108886122), arg2 (108886667), 108892620.

Guanine ribonucleotide biosynthesis, IMP => GDP,GTP (module M00050, complete in this genome)
(1) IMP <=> Xanthosine 5'-phosphate. IMP + NAD+ + H2O <=> Xanthosine 5'-phosphate + NADH + H+ (R01130, EC 1.1.1.205). Catalysed by IMP dehydrogenase: impdh1a (108875159), impdh2 (108882556), impdh1b (108889258).
(2) Xanthosine 5'-phosphate <=> GMP. ATP + Xanthosine 5'-phosphate + Ammonia <=> AMP + Diphosphate + GMP (R01230, EC 6.3.5.2). Catalysed by GMP synthase (glutamine-hydrolysing): gmps (108873784). Alternatively: ATP + Xanthosine 5'-phosphate + L-Glutamine + H2O <=> AMP + Diphosphate + GMP + L-Glutamate (R01231, EC 6.3.5.2). Catalysed by GMP synthase (glutamine-hydrolysing): gmps.
(3) GMP <=> GDP. ATP + GMP <=> ADP + GDP (R00332, EC 2.7.4.8). Catalysed by guanylate kinase: guk1b (108881319), guk1a (108883361).
(4) GDP <=> GTP. ATP + GDP <=> ADP + GTP (R00330, EC 2.7.4.6). Catalysed by nucleoside-diphosphate kinase: 108876810, nme7, nme4, nme3, 108882397, nme6, 108897010; adenylate/nucleoside-diphosphate kinase: ak9.

Pyrimidine ribonucleotide biosynthesis, UMP => UDP/UTP,CDP/CTP (module M00052, complete in this genome)
(1) UMP <=> UDP. ATP + UMP <=> ADP + UDP (R00158, EC 2.7.4.14). Catalysed by UMP-CMP kinase: cmpk1 (108883744); UMP-CMP kinase 2, mitochondrial: cmpk2 (108888149).
(2) UDP <=> UTP. ATP + UDP <=> ADP + UTP (R00156, EC 2.7.4.6). Catalysed by nucleoside-diphosphate kinase: 108876810, nme7, nme4, nme3, 108882397, nme6, 108897010; adenylate/nucleoside-diphosphate kinase: ak9.
(3) UTP <=> CTP. ATP + UTP + Ammonia <=> ADP + Orthophosphate + CTP (R00571, EC 6.3.4.2). Catalysed by CTP synthase: ctps1b (108898473), ctps1a (108900283). Alternatively: ATP + UTP + L-Glutamine + H2O <=> ADP + Orthophosphate + CTP + L-Glutamate (R00573, EC 6.3.4.2). Catalysed by CTP synthase: ctps1b, ctps1a.
(4) CTP <=> CDP. ATP + CDP <=> ADP + CTP (R00570, EC 2.7.4.6). Catalysed by nucleoside-diphosphate kinase: 108876810, nme7, nme4, nme3, 108882397, nme6, 108897010; adenylate/nucleoside-diphosphate kinase: ak9.

C1-unit interconversion, eukaryotes (module M00141, complete in this genome)
(1) Tetrahydrofolate <=> 5,10-Methylenetetrahydrofolate. 5,10-Methylenetetrahydrofolate + Glycine + H2O <=> Tetrahydrofolate + L-Serine (R00945, EC 2.1.2.1). Catalysed by glycine hydroxymethyltransferase: shmt1 (108877608), shmt2 (108884819), 108891658.
(2) 5,10-Methylenetetrahydrofolate <=> 5,10-Methenyltetrahydrofolate. 5,10-Methylenetetrahydrofolate + NADP+ <=> 5,10-Methenyltetrahydrofolate + NADPH (R01220, EC 1.5.1.5). Catalysed by methylenetetrahydrofolate dehydrogenase (NADP+) / methenyltetrahydrofolate cyclohydrolase / formyltetrahydrofolate synthetase: 108892567. Alternatively: 5,10-Methylenetetrahydrofolate + NAD+ <=> 5,10-Methenyltetrahydrofolate + NADH (R01218, EC 1.5.1.15). Catalysed by methylenetetrahydrofolate dehydrogenase(NAD+) / 5,10-methenyltetrahydrofolate cyclohydrolase: mthfd2 (108878136), mthfd2l (108881269).
(3) 5,10-Methenyltetrahydrofolate <=> 10-Formyltetrahydrofolate. 5,10-Methenyltetrahydrofolate + H2O <=> 10-Formyltetrahydrofolate + H+ (R01655, EC 3.5.4.9). Catalysed by methylenetetrahydrofolate dehydrogenase (NADP+) / methenyltetrahydrofolate cyclohydrolase / formyltetrahydrofolate synthetase: 108892567; methylenetetrahydrofolate dehydrogenase(NAD+) / 5,10-methenyltetrahydrofolate cyclohydrolase: mthfd2, mthfd2l.
(4) 10-Formyltetrahydrofolate <=> Tetrahydrofolate. Tetrahydrofolate + Formate + ATP <=> ADP + Orthophosphate + 10-Formyltetrahydrofolate (R00943, EC 6.3.4.3). Catalysed by methylenetetrahydrofolate dehydrogenase (NADP+) / methenyltetrahydrofolate cyclohydrolase / formyltetrahydrofolate synthetase: 108892567; monofunctional C1-tetrahydrofolate synthase, mitochondrial: mthfd1l (108880921).

Catecholamine biosynthesis, tyrosine => dopamine => noradrenaline => adrenaline (module M00042, complete in this genome)
(1) L-Tyrosine <=> 3,4-Dihydroxy-L-phenylalanine. L-Tyrosine + Oxygen <=> 3,4-Dihydroxy-L-phenylalanine + H2O (R00731, EC 1.14.18.1). Catalysed by tyrosinase: tyr (108886621), 108888021, 108893275. Alternatively: Tetrahydrobiopterin + L-Tyrosine + Oxygen <=> 3,4-Dihydroxy-L-phenylalanine + Dihydrobiopterin + H2O (R01815, EC 1.14.16.2). Catalysed by tyrosine 3-monooxygenase: th (108875328), th2 (108897565).
(2) 3,4-Dihydroxy-L-phenylalanine <=> Dopamine. 3,4-Dihydroxy-L-phenylalanine <=> Dopamine + CO2 (R02080, EC 4.1.1.28). Catalysed by aromatic-L-amino-acid/L-tryptophan decarboxylase: ddc (108888820).
(3) Dopamine <=> L-Noradrenaline. Dopamine + 2 Ascorbate + Oxygen <=> L-Noradrenaline + 2 Monodehydroascorbate + H2O (R02535, EC 1.14.17.1). Catalysed by dopamine beta-monooxygenase: dbh (108879254).
(4) L-Noradrenaline <=> L-Adrenaline. S-Adenosyl-L-methionine + L-Noradrenaline <=> S-Adenosyl-L-homocysteine + L-Adrenaline (R02533, EC 2.1.1.28). Catalysed by phenylethanolamine N-methyltransferase: 108901731.

Coenzyme A biosynthesis, pantothenate => CoA (module M00120, complete in this genome)
(1) Pantothenate <=> D-4'-Phosphopantothenate. ATP + Pantothenate <=> ADP + D-4'-Phosphopantothenate (R03018, EC 2.7.1.33). Catalysed by type II pantothenate kinase: pank2 (108876602), pank1a (108896259).
(2) D-4'-Phosphopantothenate <=> (R)-4'-Phosphopantothenoyl-L-cysteine. ATP + D-4'-Phosphopantothenate + L-Cysteine <=> AMP + Diphosphate + (R)-4'-Phosphopantothenoyl-L-cysteine (R04230, EC 6.3.2.51). Catalysed by phosphopantothenate---cysteine ligase (ATP): ppcs (108899884).
(3) (R)-4'-Phosphopantothenoyl-L-cysteine <=> Pantetheine 4'-phosphate. (R)-4'-Phosphopantothenoyl-L-cysteine <=> Pantetheine 4'-phosphate + CO2 (R03269, EC 4.1.1.36). Catalysed by phosphopantothenoylcysteine decarboxylase: ppcdc (108886362).
(4) Pantetheine 4'-phosphate <=> Dephospho-CoA. ATP + Pantetheine 4'-phosphate <=> Diphosphate + Dephospho-CoA (R03035, EC 2.7.7.3). Catalysed by phosphopantetheine adenylyltransferase / dephospho-CoA kinase: coasy (108901723).
(5) Dephospho-CoA <=> CoA. ATP + Dephospho-CoA <=> ADP + CoA (R00130, EC 2.7.1.24). Catalysed by dephospho-CoA kinase: dcakd (108901734); phosphopantetheine adenylyltransferase / dephospho-CoA kinase: coasy.

Sphingosine biosynthesis (module M00099, complete in this genome)
(1) Palmitoyl-CoA <=> 3-Dehydrosphinganine. Palmitoyl-CoA + L-Serine <=> 3-Dehydrosphinganine + CoA + CO2 (R01281, EC 2.3.1.50). Catalysed by serine palmitoyltransferase: sptlc3 (108877124), 108897935, sptlc2b (108898070), sptlc1 (108900720).
(2) 3-Dehydrosphinganine <=> Sphinganine. Sphinganine + NADP+ <=> 3-Dehydrosphinganine + NADPH + H+ (R02978, EC 1.1.1.102). Catalysed by 3-dehydrosphinganine reductase: kdsr (108883440).
(3) Sphinganine <=> Dihydroceramide. Acyl-CoA + Sphinganine <=> CoA + Dihydroceramide (R06517, EC 2.3.1.291, 2.3.1.297, 2.3.1.298, 2.3.1.299). Catalysed by sphingoid base N-stearoyltransferase: cers1 (108881342), 108888330; sphingoid base N-palmitoyltransferase: cers5 (108884121), 108886075, cers6 (108888662), 108889493; very-long-chain ceramide synthase: cers4a (108881327), 108883654, cers2b (108885907), cers2a (108888842); very-long-chain ceramide synthase / ultra-long-chain ceramide synthase: cers3b (108875121), cers3a (108894327).
(4) Dihydroceramide <=> N-Acylsphingosine. Dihydroceramide + 2 Ferrocytochrome b5 + Oxygen + 2 H+ <=> N-Acylsphingosine + 2 Ferricytochrome b5 + 2 H2O (R06519, EC 1.14.19.17). Catalysed by sphingolipid 4-desaturase/C4-monooxygenase: degs2 (108888113), degs1 (108894847).
(5) N-Acylsphingosine <=> Sphingosine. N-Acylsphingosine + H2O <=> Fatty acid + Sphingosine (R01494, EC 3.5.1.23). Catalysed by alkaline ceramidase: acer1 (108896108), acer2 (108896495); acid ceramidase: 108893070, 108902599; neutral ceramidase: asah2 (108886127).

N-glycan precursor trimming (module M00073, complete in this genome)
(1) (Glc)3 (GlcNAc)2 (Man)9 (Asn)1 <=> (Glc)2 (GlcNAc)2 (Man)9 (Asn)1. H2O + G00009 <=> beta-D-Glucose + G00171 (R05979, EC 3.2.1.106). Catalysed by mannosyl-oligosaccharide glucosidase: mogs (108896565).
(2) (Glc)2 (GlcNAc)2 (Man)9 (Asn)1 <=> (Glc)1 (GlcNAc)2 (Man)9 (Asn)1. H2O + G00171 <=> D-Glucose + G00010 (R05980, EC 3.2.1.207). Catalysed by mannosyl-oligosaccharide alpha-1,3-glucosidase: ganabb (108872581).
(3) (Glc)1 (GlcNAc)2 (Man)9 (Asn)1 <=> (GlcNAc)2 (Man)9 (Asn)1. H2O + G00010 <=> D-Glucose + G00011 (R05981, EC 3.2.1.207). Catalysed by mannosyl-oligosaccharide alpha-1,3-glucosidase: ganabb.
(4) (GlcNAc)2 (Man)9 (Asn)1 <=> (GlcNAc)2 (Man)8 (Asn)1. H2O + G00011 <=> D-Mannose + G10694 (R06722, EC 3.2.1.209). Catalysed by endoplasmic reticulum Man9GlcNAc2 1,2-alpha-mannosidase: man1b1b (108878392), man1b1a (108889011).
(5) (GlcNAc)2 (Man)8 (Asn)1 <=> (GlcNAc)2 (Man)5 (Asn)1. G10694 + 3 H2O <=> G00012 + 3 D-Mannose (R12479, EC 3.2.1.113). Catalysed by mannosyl-oligosaccharide alpha-1,2-mannosidase: man1a2 (108872812), man1a1 (108885258), 108899472.

Keratan sulfate degradation (module M00079, complete in this genome)
(1) Keratan sulfate <=> (Gal)2 (GlcNAc)2 (S)3. Reaction R07805. No gene is listed for this step.
(2) (Gal)2 (GlcNAc)2 (S)3 <=> (Gal)2 (GlcNAc)2 (S)2. G01945 + H2O <=> G01977 + Sulfate (R07806, EC 3.1.6.4). Catalysed by N-acetylgalactosamine-6-sulfatase: galns (108887657).
(3) (Gal)2 (GlcNAc)2 (S)2 <=> (Gal)1 (GlcNAc)2 (S)2. G01977 + H2O <=> G13073 + D-Galactose (R07807, EC 3.2.1.23). Catalysed by beta-galactosidase: glb1 (108896517).
(4) (Gal)1 (GlcNAc)2 (S)2 <=> (Gal)1 (GlcNAc)2 (S)1. G13073 + H2O <=> G13074 + Sulfate (R07808, EC 3.1.6.14). Catalysed by N-acetylglucosamine-6-sulfatase: gnsb, gnsa.
(5) (Gal)1 (GlcNAc)2 (S)1 <=> (Gal)1 (GlcNAc)1 (S)1. G13074 + H2O <=> G01391 + N-Acetyl-D-glucosamine (R07809, EC 3.2.1.52). Catalysed by hexosaminidase: hexb (108881245), hexa (108886290).
  Alternative to steps 4-5: (Gal)1 (GlcNAc)2 (S)2 <=> (Gal)1 (GlcNAc)1 (S)1. G13073 + H2O <=> G01391 + N-Acetyl-D-glucosamine 6-sulfate (R07810, EC 3.2.1.52). Catalysed by hexosaminidase: hexb, hexa.

Molybdenum cofactor biosynthesis, GTP => molybdenum cofactor (module M00880, complete in this genome)
(1) GTP <=> (8S)-3',8-Cyclo-7,8-dihydroguanosine 5'-triphosphate. GTP + S-Adenosyl-L-methionine + Reduced acceptor <=> (8S)-3',8-Cyclo-7,8-dihydroguanosine 5'-triphosphate + 5'-Deoxyadenosine + L-Methionine + Acceptor (R09394, EC 4.1.99.22). Catalysed by GTP 3',8-cyclase / cyclic pyranopterin monophosphate synthase: mocs1 (108896116).
(2) (8S)-3',8-Cyclo-7,8-dihydroguanosine 5'-triphosphate <=> Precursor Z. (8S)-3',8-Cyclo-7,8-dihydroguanosine 5'-triphosphate + H2O <=> Precursor Z + Diphosphate (R11372, EC 4.6.1.17). Catalysed by GTP 3',8-cyclase / cyclic pyranopterin monophosphate synthase: mocs1.
(3) Precursor Z <=> Molybdopterin. Precursor Z + 2 Thiocarboxy-[sulfur-carrier protein] <=> Molybdopterin + 2 Sulfur-carrier protein (R09395, EC 2.8.1.12). Catalysed by molybdopterin synthase catalytic subunit: 108874621.
(4) Molybdopterin <=> Adenylated molybdopterin. ATP + Molybdopterin <=> Diphosphate + Adenylated molybdopterin (R09726, EC 2.7.7.75). Catalysed by gephyrin: gphnb (108873509), 108886922, gphna (108896103).
(5) Adenylated molybdopterin <=> Molybdoenzyme molybdenum cofactor. Adenylated molybdopterin + Molybdate <=> Molybdoenzyme molybdenum cofactor + AMP + H2O (R09735, EC 2.10.1.1). Catalysed by gephyrin: gphnb, 108886922, gphna.

Guanine ribonucleotide degradation, GMP => Urate (module M00959, complete in this genome)
(1) GMP <=> Guanosine. GMP + H2O <=> Guanosine + Orthophosphate (R01227, EC 3.1.3.5). Catalysed by 5'-nucleotidase: 108873479, nt5c2b, nt5c2l1, 108892414, 108892419, 108893779, nt5c2a, 108898040, nt5c1aa, 108902141; 5'-nucleotidase: 108874909, nt5e.
(2) Guanosine <=> Guanine. Guanosine + Orthophosphate <=> Guanine + alpha-D-Ribose 1-phosphate (R02147, EC 2.4.2.1). Catalysed by purine-nucleoside phosphorylase: pnp5a, pnp5b, pnp4b, pnp4a, pnp6; purine-nucleoside/S-methyl-5'-thioadenosine phosphorylase / adenosine deaminase: lacc1.
(3) Guanine <=> Xanthine. Guanine + H2O <=> Xanthine + Ammonia (R01676, EC 3.5.4.3). Catalysed by guanine deaminase: gda (108878701).
(4) Xanthine <=> Urate. Reaction R02103 (xdh), as in step 7 of module M00958. Alternatively: Reaction R02107 (xdh), as in step 7 of module M00958.

CMP-Neu5Ac/Neu5Gc biosynthesis, animals, UDP-GlcNAc => CMP-Neu5Ac => CMP-Neu5Gc (module M00955, complete in this genome)
(1) UDP-N-acetyl-alpha-D-glucosamine <=> N-Acetyl-D-mannosamine. UDP-N-acetyl-alpha-D-glucosamine + H2O <=> N-Acetyl-D-mannosamine + UDP (R00414, EC 3.2.1.183). Catalysed by bifunctional UDP-N-acetylglucosamine 2-epimerase / N-acetylmannosamine kinase: gne (108885364).
(2) N-Acetyl-D-mannosamine <=> N-Acetyl-D-mannosamine 6-phosphate. ATP + N-Acetyl-D-mannosamine <=> ADP + N-Acetyl-D-mannosamine 6-phosphate (R02705, EC 2.7.1.60). Catalysed by bifunctional UDP-N-acetylglucosamine 2-epimerase / N-acetylmannosamine kinase: gne.
(3) N-Acetyl-D-mannosamine 6-phosphate <=> N-Acetylneuraminate 9-phosphate. N-Acetylneuraminate 9-phosphate + Orthophosphate <=> N-Acetyl-D-mannosamine 6-phosphate + Phosphoenolpyruvate + H2O (R04435, EC 2.5.1.56, 2.5.1.57). Catalysed by sialic acid synthase: 108885367, 108885368.
(4) N-Acetylneuraminate 9-phosphate <=> N-Acetylneuraminate. N-Acetylneuraminate 9-phosphate + H2O <=> N-Acetylneuraminate + Orthophosphate (R01805, EC 3.1.3.29). Catalysed by N-acylneuraminate-9-phosphatase: nanp (108886283).
(5) N-Acetylneuraminate <=> CMP-N-acetylneuraminate. CTP + N-Acetylneuraminate <=> Diphosphate + CMP-N-acetylneuraminate (R01117, EC 2.7.7.43). Catalysed by N-acylneuraminate/3-deoxy-D-glycero-D-galacto-nononate cytidylyltransferase: cmasa (108891965).
(6) CMP-N-acetylneuraminate <=> CMP-N-glycoloylneuraminate. Reaction R01115. No gene is listed for this step.

Thyroid hormone biosynthesis, tyrosine => triiodothyronine/thyroxine (module M00043, complete in this genome)
(1) L-Tyrosine <=> 3-Iodo-L-tyrosine. Hydroiodic acid + 3-Iodo-L-tyrosine <=> Iodine + L-Tyrosine (R03539, EC 1.11.1.8). Catalysed by thyroid peroxidase: epx (108886978), tpo (108897943).
(2) 3-Iodo-L-tyrosine <=> 3,5-Diiodo-L-tyrosine. Hydroiodic acid + 3,5-Diiodo-L-tyrosine <=> 3-Iodo-L-tyrosine + Iodine (R03973, EC 1.11.1.8). Catalysed by thyroid peroxidase: epx, tpo.
(3) 3,5-Diiodo-L-tyrosine <=> Triiodothyronine. 3-Iodo-L-tyrosine + 3,5-Diiodo-L-tyrosine + Hydrogen peroxide <=> Triiodothyronine + Dehydroalanine + 2 H2O (R03953, EC 1.11.1.8). Catalysed by thyroid peroxidase: epx, tpo.
(4) From the product of step 2: 3,5-Diiodo-L-tyrosine <=> Thyroxine. 2 3,5-Diiodo-L-tyrosine + Hydrogen peroxide <=> Thyroxine + Dehydroalanine + 2 H2O (R03208, EC 1.11.1.8). Catalysed by thyroid peroxidase: epx, tpo.

Methionine degradation (module M00035, complete in this genome)
(1) L-Methionine <=> S-Adenosyl-L-methionine. Reaction R00177 (mat2b, mat2ab, mat2aa, mat1a, 108891275, 108891984, mat2al), as in step 1 of module M00034.
(2) S-Adenosyl-L-methionine <=> S-Adenosyl-L-homocysteine. S-Adenosyl-L-methionine + DNA cytosine <=> S-Adenosyl-L-homocysteine + 5-Methylcytosine in DNA (R04858, EC 2.1.1.37). Catalysed by DNA (cytosine-5)-methyltransferase 1: dnmt1 (108902999); DNA (cytosine-5)-methyltransferase 3: 108888898, dnmt3ab (108902000).
(3) S-Adenosyl-L-homocysteine <=> L-Homocysteine. S-Adenosyl-L-homocysteine + H2O <=> Adenosine + L-Homocysteine (R00192, EC 3.13.2.1). Catalysed by adenosylhomocysteinase: 108875430, ahcyl1 (108876427), ahcy (108884391), ahcyl2b (108890592).
(4) L-Serine + L-Homocysteine <=> L-Cystathionine. L-Serine + L-Homocysteine <=> L-Cystathionine + H2O (R01290, EC 4.2.1.22). Catalysed by cystathionine beta-synthase: cbsb (108880433), cbsa (108892833).

Adenine ribonucleotide biosynthesis, IMP => ADP,ATP (module M00049, complete in this genome)
(1) IMP <=> N6-(1,2-Dicarboxyethyl)-AMP. GTP + IMP + L-Aspartate <=> GDP + Orthophosphate + N6-(1,2-Dicarboxyethyl)-AMP (R01135, EC 6.3.4.4). Catalysed by adenylosuccinate synthase: adss1 (108892608), adss2l (108893927), adss2 (108897421).
(2) N6-(1,2-Dicarboxyethyl)-AMP <=> AMP. N6-(1,2-Dicarboxyethyl)-AMP <=> Fumarate + AMP (R01083, EC 4.3.2.2). Catalysed by adenylosuccinate lyase: adsl.
(3) AMP => ADP. ATP + AMP <=> 2 ADP (R00127, EC 2.7.4.3). Catalysed by adenylate kinase: ak1 (108874117), ak2 (108881934), ak5 (108884267), 108887242, 108887402, ak8 (108894744), ak4 (108897051), ak7b (108897903); adenylate kinase: 108889248, ak6 (108898757); adenylate/nucleoside-diphosphate kinase: ak9. Alternatively: Nucleoside triphosphate + AMP <=> NDP + ADP (R00333, EC 2.7.4.10). Catalysed by nucleoside-triphosphate--adenylate kinase: ak3 (108879212).
(4) ADP <=> ATP. ATP + NDP <=> ADP + Nucleoside triphosphate (R00331, EC 2.7.4.6). Catalysed by nucleoside-diphosphate kinase: 108876810, nme7, nme4, nme3, 108882397, nme6, 108897010; adenylate/nucleoside-diphosphate kinase: ak9.

Inositol phosphate metabolism, PI=> PIP2 => Ins(1,4,5)P3 => Ins(1,3,4,5)P4 (module M00130, complete in this genome)
(1) 1-Phosphatidyl-D-myo-inositol <=> 1-Phosphatidyl-1D-myo-inositol 4-phosphate. ATP + 1-Phosphatidyl-D-myo-inositol <=> ADP + 1-Phosphatidyl-1D-myo-inositol 4-phosphate (R03361, EC 2.7.1.67). Catalysed by phosphatidylinositol 4-kinase A: pi4kaa (108897568); phosphatidylinositol 4-kinase type 2: pi4k2b (108875566), pi4k2a (108875712); phosphatidylinositol 4-kinase B: pi4kb (108884720), 108894570.
(2) 1-Phosphatidyl-1D-myo-inositol 4-phosphate <=> 1-Phosphatidyl-D-myo-inositol 4,5-bisphosphate. ATP + 1-Phosphatidyl-1D-myo-inositol 4-phosphate <=> ADP + 1-Phosphatidyl-D-myo-inositol 4,5-bisphosphate (R03469, EC 2.7.1.68). Catalysed by 1-phosphatidylinositol-4-phosphate 5-kinase: pip5k1bb (108878370), pip5k1ca (108879016), 108883622, 108888867, 108889469, 108889629, 108894377, 108901122; phosphatidylinositol-4-phosphate 5-kinase-like protein 1: 108878494, 108880342, pip5kl1 (108898982).
(3) 1-Phosphatidyl-D-myo-inositol 4,5-bisphosphate <=> D-myo-Inositol 1,4,5-trisphosphate. 1-Phosphatidyl-D-myo-inositol 4,5-bisphosphate + H2O <=> D-myo-Inositol 1,4,5-trisphosphate + 1,2-Diacyl-sn-glycerol (R03435, EC 3.1.4.11). Catalysed by phosphatidylinositol phospholipase C, gamma-1: plcg1 (108877896), 108879537; phosphatidylinositol phospholipase C, delta: plcd3a (108872744), 108876760, plcd1a (108881708), 108883910, plcd4b (108897205), plcd4a (108902591); phosphatidylinositol phospholipase C, beta: 108872939, plcb2 (108892548), plcb3 (108893282), 108896906, plcb1l (108896922); phosphatidylinositol phospholipase C, gamma-2: plcg2 (108902239); phosphatidylinositol phospholipase C, epsilon: plce1 (108898737); phosphatidylinositol phospholipase C, zeta: 108876671; phosphatidylinositol phospholipase C, eta: 108899127, plch1 (108899780), plch2a (108900503).
(4) D-myo-Inositol 1,4,5-trisphosphate <=> 1D-myo-Inositol 1,3,4,5-tetrakisphosphate. ATP + D-myo-Inositol 1,4,5-trisphosphate <=> ADP + 1D-myo-Inositol 1,3,4,5-tetrakisphosphate (R03433, EC 2.7.1.127). Catalysed by 1D-myo-inositol-triphosphate 3-kinase: si:ch73-22a13.3 (108872560), itpka (108888126), itpkca (108893676), itpkb (108896776), itpkcb (108900858).

Inositol phosphate metabolism, Ins(1,3,4,5)P4 => Ins(1,3,4)P3 => myo-inositol (module M00131, complete in this genome)
(1) 1D-myo-Inositol 1,3,4,5-tetrakisphosphate <=> 1D-myo-Inositol 1,3,4-trisphosphate. 1D-myo-Inositol 1,3,4,5-tetrakisphosphate + H2O <=> 1D-myo-Inositol 1,3,4-trisphosphate + Orthophosphate (R03430, EC 3.1.3.56). Catalysed by inositol polyphosphate 5-phosphatase INPP5A: inpp5l (108878449), 108885135; inositol polyphosphate 5-phosphatase INPP5J/K: inpp5jb (108878634), inpp5ja (108879855), inpp5ka (108888184), inpp5kb (108893625).
(2) 1D-myo-Inositol 1,3,4-trisphosphate <=> D-myo-Inositol 3,4-bisphosphate. 1D-myo-Inositol 1,3,4-trisphosphate + H2O <=> D-myo-Inositol 3,4-bisphosphate + Orthophosphate (R03427, EC 3.1.3.57). Catalysed by inositol polyphosphate 1-phosphatase: inpp1 (108898919).
(3) D-myo-Inositol 3,4-bisphosphate <=> 1D-myo-Inositol 3-phosphate. D-myo-Inositol 3,4-bisphosphate + H2O <=> 1D-myo-Inositol 3-phosphate + Orthophosphate (R04372, EC 3.1.3.66). Catalysed by inositol polyphosphate-4-phosphatase: 108873064, inpp4b (108893085), inpp4aa (108900987).
(4) 1D-myo-Inositol 3-phosphate <=> myo-Inositol. 1D-myo-Inositol 3-phosphate + H2O <=> myo-Inositol + Orthophosphate (R01187, EC 3.1.3.25). Catalysed by myo-inositol-1(or 4)-monophosphatase: 108884960, impa1 (108884961), 108900038, 108900039.

Glycosaminoglycan biosynthesis, linkage tetrasaccharide (module M00057, complete in this genome)
(1) [Protein]-L-serine <=> (Xyl)1 (Ser)1. UDP-D-xylose + [Protein]-L-serine <=> UDP + G00154 (R05925, EC 2.4.2.26). Catalysed by protein xylosyltransferase: 108875693, xylt2 (108881037), 108888628.
(2) (Xyl)1 (Ser)1 <=> (Gal)1 (Xyl)1 (Ser)1. UDP-D-galactose + G00154 <=> UDP + G00155 (R05926, EC 2.4.1.133). Catalysed by xylosylprotein 4-beta-galactosyltransferase: b4galt7 (108889683).
(3) (Gal)1 (Xyl)1 (Ser)1 <=> (Gal)2 (Xyl)1 (Ser)1. UDP-D-galactose + G00155 <=> UDP + G00156 (R05927, EC 2.4.1.134). Catalysed by galactosylxylosylprotein 3-beta-galactosyltransferase: b3galt6 (108884066).
(4) (Gal)2 (Xyl)1 (Ser)1 <=> (Gal)2 (GlcA)1 (Xyl)1 (Ser)1. UDP-D-glucuronate + G00156 <=> UDP + G00157 (R05928, EC 2.4.1.135). Catalysed by galactosylgalactosylxylosylprotein 3-beta-glucuronosyltransferase 3: b3gat3 (108888787).

Melatonin biosynthesis, animals, tryptophan => serotonin => melatonin (module M00037, complete in this genome)
(1) L-Tryptophan <=> 5-Hydroxy-L-tryptophan. Tetrahydrobiopterin + L-Tryptophan + Oxygen <=> 5-Hydroxy-L-tryptophan + Dihydrobiopterin + H2O (R01814, EC 1.14.16.4). Catalysed by tryptophan 5-monooxygenase: tph1a (108876698), tph2 (108891738).
(2) 5-Hydroxy-L-tryptophan <=> Serotonin. 5-Hydroxy-L-tryptophan <=> Serotonin + CO2 (R02701, EC 4.1.1.28). Catalysed by aromatic-L-amino-acid/L-tryptophan decarboxylase: ddc.
(3) Serotonin <=> N-Acetylserotonin. Acetyl-CoA + Serotonin <=> CoA + N-Acetylserotonin (R02911, EC 2.3.1.87). Catalysed by arylalkylamine N-acetyltransferase: aanat1 (108875852), 108879348, 108898703, aanat2 (108902966).
(4) N-Acetylserotonin <=> Melatonin. S-Adenosyl-L-methionine + N-Acetylserotonin <=> S-Adenosyl-L-homocysteine + Melatonin (R03130, EC 2.1.1.4). Catalysed by acetylserotonin O-methyltransferase: asmt (108892755), asmt2 (108902203).

Histidine degradation, histidine => N-formiminoglutamate => glutamate (module M00045, complete in this genome)
(1) L-Histidine <=> Urocanate. L-Histidine <=> Urocanate + Ammonia (R01168, EC 4.3.1.3). Catalysed by histidine ammonia-lyase: hal (108888506).
(2) Urocanate <=> 4-Imidazolone-5-propanoate. 4-Imidazolone-5-propanoate <=> Urocanate + H2O (R02914, EC 4.2.1.49). Catalysed by urocanate hydratase: uroc1 (108889849).
(3) 4-Imidazolone-5-propanoate <=> N-Formimino-L-glutamate. 4-Imidazolone-5-propanoate + H2O <=> N-Formimino-L-glutamate (R02288, EC 3.5.2.7). Catalysed by imidazolonepropionase: amdhd1 (108897573).
(4) N-Formimino-L-glutamate <=> N-Formyl-L-glutamate. Reaction R02286. No gene is listed for this step.
(5) N-Formyl-L-glutamate <=> L-Glutamate. Reaction R00525. No gene is listed for this step.
  Alternative to steps 4-5: N-Formimino-L-glutamate <=> L-Glutamate. 5-Formiminotetrahydrofolate + L-Glutamate <=> Tetrahydrofolate + N-Formimino-L-glutamate (R02287, EC 2.1.2.5). Catalysed by glutamate formiminotransferase / formiminotetrahydrofolate cyclodeaminase: 108874335, 108892652.

Glycine cleavage system (module M00621, complete in this genome)
(1) Glycine + Lipoylprotein <=> [Protein]-S8-aminomethyldihydrolipoyllysine + CO2 (R03425, EC 1.4.4.2). Catalysed by glycine cleavage system P protein (glycine dehydrogenase): gldc (108879576).
